Cardiolipin Biosynthesis CL(16:1(9Z)/22:5(4Z,7Z,10Z,13Z,16Z)/22:5(7Z,10Z,13Z,16Z,19Z)/18:1(11Z)) (SMP0027841, PW028718)

Organism: Homo sapiens
Category: Metabolite Pathway / Metabolic

Description
Cardiolipin (CL) is an important component of the inner mitochondrial membrane where it constitutes about 20% of the total lipid composition. It is essential for the optimal function of numerous enzymes that are involved in mitochondrial energy metabolism. (Wikipedia) Cardiolipin biosynthesis occurs mainly in the mitochondria, but there also exists an alternative synthesis route for CDP-diacylglycerol that takes place in the endoplasmic reticulum. This second route may supplement this pathway. All membrane-localized enzymes are coloured dark green in the image. First, dihydroxyacetone phosphate (or glycerone phosphate) from glycolysis is used by the cytosolic enzyme glycerol-3-phosphate dehydrogenase [NAD(+)] to synthesize sn-glycerol 3-phosphate. Second, the mitochondrial outer membrane enzyme glycerol-3-phosphate acyltransferase esterifies an acyl-group to the sn-1 position of sn-glycerol 3-phosphate to form 1-acyl-sn-glycerol 3-phosphate (lysophosphatidic acid or LPA). Third, the enzyme 1-acyl-sn-glycerol-3-phosphate acyltransferase converts LPA into phosphatidic acid (PA or 1,2-diacyl-sn-glycerol 3-phosphate) by esterifying an acyl-group to the sn-2 position of the glycerol backbone. PA is then transferred to the inner mitochondrial membrane to continue cardiolipin synthesis. Fourth, magnesium-dependent phosphatidate cytidylyltransferase catalyzes the conversion of PA into CDP-diacylglycerol. Fifth, CDP-diacylglycerol--glycerol-3-phosphate 3-phosphatidyltransferase synthesizes phosphatidylglycerophosphate (PGP). Sixth, phosphatidylglycerophosphatase and protein-tyrosine phosphatase dephosphorylates PGP to form phosphatidylglycerol (PG). Last, cardiolipin synthase catalyzes the synthesis of cardiolipin by transferring a phosphatidyl group from a second CDP-diacylglycerol to PG. It requires a divalent metal cation cofactor.

Proteins
Phosphatidate cytidylyltransferase 2 (CDS2, O95674); Cardiolipin synthase (CRLS1, Q9UJA2); CDP-diacylglycerol--glycerol-3-phosphate 3-phosphatidyltransferase, mitochondrial (PGS1, Q32NB8); Glycerol-3-phosphate acyltransferase 1, mitochondrial (GPAM, Q9HCL2); Glycerol-3-phosphate dehydrogenase [NAD(+)], cytoplasmic (GPD1, P21695); Phosphatidylglycerophosphatase and protein-tyrosine phosphatase 1 (PTPMT1, Q8WUK0); 1-acyl-sn-glycerol-3-phosphate acyltransferase epsilon (AGPAT5, Q9NUQ2)

Metabolites
CDP-DG(16:1(9Z)/22:5(4Z,7Z,10Z,13Z,16Z)); CDP-DG(22:5(7Z,10Z,13Z,16Z,19Z)/18:1(11Z)); CL(16:1(9Z)/22:5(4Z,7Z,10Z,13Z,16Z)/22:5(7Z,10Z,13Z,16Z,19Z)/18:1(11Z)); Coenzyme A; Cytidine monophosphate; Cytidine triphosphate; Dihydroxyacetone phosphate; Glycerol 3-phosphate; Hydrogen Ion; LPA(16:1(9Z)/0:0); NAD; NADH; Osbondoyl-CoA; PA(16:1(9Z)/22:5(4Z,7Z,10Z,13Z,16Z)); PG(16:1(9Z)/22:5(4Z,7Z,10Z,13Z,16Z)); PGP(16:1(9Z)/22:5(4Z,7Z,10Z,13Z,16Z)); Palmitoleyl-CoA; Phosphate; Pyrophosphate; Water

Steps
1. NADH + Dihydroxyacetone phosphate + Hydrogen Ion => NAD + Glycerol 3-phosphate; catalysed by Glycerol-3-phosphate dehydrogenase [NAD(+)], cytoplasmic (GPD1)
2. Palmitoleyl-CoA + Glycerol 3-phosphate => Coenzyme A + LPA(16:1(9Z)/0:0); catalysed by Glycerol-3-phosphate acyltransferase 1, mitochondrial (GPAM)
3. Osbondoyl-CoA + LPA(16:1(9Z)/0:0) => PA(16:1(9Z)/22:5(4Z,7Z,10Z,13Z,16Z)) + Coenzyme A; catalysed by 1-acyl-sn-glycerol-3-phosphate acyltransferase epsilon (AGPAT5)
4. PA(16:1(9Z)/22:5(4Z,7Z,10Z,13Z,16Z)) + Cytidine triphosphate => Pyrophosphate + CDP-DG(16:1(9Z)/22:5(4Z,7Z,10Z,13Z,16Z)); catalysed by Phosphatidate cytidylyltransferase 2 (CDS2); EC 2.7.7.41
5. Glycerol 3-phosphate + CDP-DG(16:1(9Z)/22:5(4Z,7Z,10Z,13Z,16Z)) => Cytidine monophosphate + PGP(16:1(9Z)/22:5(4Z,7Z,10Z,13Z,16Z)); catalysed by CDP-diacylglycerol--glycerol-3-phosphate 3-phosphatidyltransferase, mitochondrial (PGS1); EC 2.7.8.5
6. PGP(16:1(9Z)/22:5(4Z,7Z,10Z,13Z,16Z)) + Water => PG(16:1(9Z)/22:5(4Z,7Z,10Z,13Z,16Z)) + Phosphate; catalysed by Phosphatidylglycerophosphatase and protein-tyrosine phosphatase 1 (PTPMT1)
7. CDP-DG(22:5(7Z,10Z,13Z,16Z,19Z)/18:1(11Z)) + PG(16:1(9Z)/22:5(4Z,7Z,10Z,13Z,16Z)) => Cytidine monophosphate + CL(16:1(9Z)/22:5(4Z,7Z,10Z,13Z,16Z)/22:5(7Z,10Z,13Z,16Z,19Z)/18:1(11Z)); catalysed by Cardiolipin synthase (CRLS1)

Linked pathways
Glycolysis via Dihydroxyacetone phosphate

References
PMID 16678169, PMID 21173190, PMID 22409430, PMID 18238778, PMID 16460752, PMID 24549054, PMID 7772607, PMID 14702039, PMID 17974005